One subsystem of 638_or_mb1_mdr_rdr_dp_mb2_lib_bz_fix (emmaatlls/git_repository_emma), a genome-scale metabolic model of an organism or community that the file does not name: 3 reactions and 2 genes.
The model file names no subsystems; reactions are grouped by the subsystem or pathway that their identifiers have in BiGG, VMH, KEGG or MetaCyc, so a group may be only a fragment of its pathway.

reaction | equation | compartment | EC | gene rule | PMID
Myo Inositol 1 phosphate synthase | D-Glucose 6-phosphate -> 1D-myo-Inositol 1-phosphate | cytosol | 5.5.1.4 | PIEJJB_02194 | -
1D-myo-inositol-3-phosphate lyase (isomerizing) | D-Glucose 6-phosphate <-> 1D-myo-Inositol 3-phosphate | cytosol | 5.5.1.4 | PIEJJB_02194 | -
1D-myo-Inositol 3-phosphate phosphohydrolase | H2O + 1D-myo-Inositol 3-phosphate -> Myo-Inositol + Phosphate | cytosol | 3.1.3.25 | PIEJJB_00418 | -

Genes: PIEJJB_02194, PIEJJB_00418

Subsystem: Inositol phosphate metabolism